Cholesterol metabolism in Succinivibrio dextrinosolvens H5
Subsystem of AGORA 1.03 Succinivibrio dextrinosolvens H5, a genome-scale metabolic model of Succinivibrio dextrinosolvens H5. It holds 4 reactions and 3 genes.

reaction | equation | compartment | EC | gene rule | PMID
Dimethylallyltranstransferase | Dimethylallyl diphosphate + Isopentenyl diphosphate → Geranyl diphosphate + Diphosphate | cytosol | 2.5.1.1 | unknown gene and (g.244674.CDS.794 or g.244674.CDS.1821) and (g.244674.CDS.794 or g.244674.CDS.1821) and (g.244674.CDS.1821 or g.244674.CDS.794) | -
Geranyltranstransferase | Geranyl diphosphate + Isopentenyl diphosphate → Farnesyl diphosphate + Diphosphate | cytosol | 2.5.1.10 | ((g.244674.CDS.1821 or g.244674.CDS.794) and (g.244674.CDS.794 or g.244674.CDS.1821) and (g.244674.CDS.794 or g.244674.CDS.1821) and unknown gene) or (g.244674.CDS.794 or g.244674.CDS.1821) | -
Farnesyltranstransferase | Farnesyl diphosphate + Isopentenyl diphosphate → 2-trans,6-trans,10-trans-geranylgeranyl diphosphate(3-) + Diphosphate | cytosol | 2.5.1.29 | g.244674.CDS.794 or g.244674.CDS.1821 | -
Farnesyltranstransferase (Trans, Trans, Cis-Geranylgeranyl Diphosphate-Generating) | Farnesyl diphosphate + Isopentenyl diphosphate → Diphosphate + trans,trans,cis-Geranylgeranyl diphosphate | cytosol | 2.5.1.- | g.244674.CDS.50 | -

Genes: g.244674.CDS.794, g.244674.CDS.1821, g.244674.CDS.50